Reactions with no subsystem in Staphylococcus aureus subsp aureus VC40
Subsystem of AGORA2 Staphylococcus aureus subsp aureus VC40, a genome-scale metabolic model of Staphylococcus aureus subsp aureus VC40, version 2.01. It holds 15 reactions and 21 genes.

1. ATP synthase (four protons for one ATP) (ATPS4), EC 3.6.3.14
   ADP [cytosol] + 4 H+ [extracellular space] + phosphate [cytosol] -> ATP [cytosol] + H2O [cytosol] + 3 H+ [cytosol]
   Genes: SAVC_RS10240 and SAVC_RS10245 and unknown genes and SAVC_RS10260 and unknown genes and SAVC_RS10250 and SAVC_RS10255

2. cytochrome oxidase bd (ubiquinol-8: 2 protons) (CYTBD), EC 1.10.3.14
   2 H+ [cytosol] + 0.5 O2 [cytosol] + Ubiquinol-8 [cytosol] -> H2O [cytosol] + 2 H+ [extracellular space] + Ubiquinone-8 [cytosol]
   Genes: 1028799.3.912.peg or 1028799.3.913_19.peg

3. hydrogenase (ubiquinone-8: 2 protons) (HYD1), EC 1.12.99.6
   Hydrogen [cytosol] + 2 H+ [cytosol] + Ubiquinone-8 [cytosol] -> 2 H+ [extracellular space] + Ubiquinol-8 [cytosol]
   Genes: unknown genes and SAVC_RS04920 and unknown genes

4. NADH dehydrogenase (ubiquinone-8 ) (NADH5), EC 1.6.5.3
   H+ + NADH + Ubiquinone-8 -> NAD+ + Ubiquinol-8  (cytosol)
   Genes: (SAVC_RS04160 or SAVC_RS04175) or SAVC_RS01955

5. Nitrate reductase (Ubiquinol-8) (NO3R1), EC 1.7.99.4
   2 H+ [cytosol] + Nitrate [cytosol] + Ubiquinol-8 [cytosol] -> H2O [cytosol] + 2 H+ [extracellular space] + Nitrite [cytosol] + Ubiquinone-8 [cytosol]
   Genes: 1028799.3.2156_3.peg or 1028799.3.2157_4.peg or 1028799.3.2158_2.peg or 1028799.3.2159_1.peg

6. nitrite Reductase (NADH) (NTRIR2x), EC 1.7.1.15
   5 H+ + 3 NADH + Nitrite -> 2 H2O + 3 NAD+ + Ammonium  (cytosol)
   Genes: 1028799.3.2161_52.peg or 1028799.3.2162_49.peg

7. Nitrite reductase (NADP) (NTRIR2y), EC 1.7.1.4
   5 H+ + 3 NADPH + Nitrite -> 2 H2O + 3 NADP+ + Ammonium  (cytosol)
   Genes: 1028799.3.2161_52.peg or 1028799.3.2162_49.peg

8. Cytochrome oxidase, proton pump (Menaquinol) (CYOmq), EC 1.10.3.12
   4 H+ [cytosol] + Menaquinol 8 [cytosol] + 0.5 O2 [cytosol] -> H2O [cytosol] + 4 H+ [extracellular space] + Menaquinone 8 [cytosol]
   Genes: 1028799.3.885_10.peg or 1028799.3.886_9.peg or 1028799.3.887_11.peg or 1028799.3.888_12.peg

9. NADH dehydrogenase (menaquinone-8 & 0 protons) (NADH10), EC 1.6.5.3
   H+ + Menaquinone 8 + NADH -> Menaquinol 8 + NAD+  (cytosol)
   Genes: (SAVC_RS04175 or SAVC_RS04160) or SAVC_RS01955

10. cytochrome oxidase bd (menaquinol-8: 2 protons) (CYTBD2), EC 1.10.3.12
   2 H+ [cytosol] + Menaquinol 8 [cytosol] + 0.5 O2 [cytosol] -> H2O [cytosol] + 2 H+ [extracellular space] + Menaquinone 8 [cytosol]
   Genes: 1028799.3.912.peg or 1028799.3.913_19.peg

11. bio1
   0.0079397 10-Formyltetrahydrofolate + 0.0079397 2-Demethylmenaquinone 8 + 0.0079397 5-Methyltetrahydrofolate + 0.0079397 acyl carrier protein + 0.0018061 Peptidoglycan polymer (n subunits) + 0.0079397 Adenosylcobalamin + 0.0018061 Anteisoheptadecanoyllipoteichoic acid (n=24), linked, unsubstituted + 0.0018061 Anteisoheptadecanoyllipoteichoic acid (n=24), linked, N-acetyl-D-glucosamine + 0.0018061 Anteisoheptadecanoyllipoteichoic acid (n=24), linked, D-alanine substituted + 0.0018061 Anteisoheptadecanoyllipoteichoic acid (n=24), linked, glucose substituted + 0.26756 L-alanine + 0.0079397 S-Adenosyl-L-methionine + 0.1934 L-arginine + 0.14833 L-asparagine + 0.14833 L-aspartate + 41.2914 ATP + 0.0079397 calcium(2+) + 0.0079397 Chloride + 0.0085871 cardiolipin (tetraoctadecanoyl, n-C18:0) + 0.0085871 cardiolipin (14-methyl-hexadecanoyl, anteiso-C17) + 0.0085871 cardiolipin (15-methyl-hexadecanoyl, iso-C17) + 0.0079397 CoA + 0.0079397 Co2+ + 0.026124 CTP + 0.0079397 Cu2+ + 0.056954 L-cysteine + 0.018062 dATP + 0.008816 dCTP + 0.008816 dGTP + DNA replication + 0.018062 dTTP + 0.0079397 FAD + 0.0079397 Fe2+ + 0.0079397 Fe3+ + 0.261 L-glutamine + 0.261 L-glutamate + 0.40933 Glycine + 0.0018061 glycerol teichoic acid (n=45), linked, unsubstituted + 0.0018061 glycerol teichoic acid (n=45), linked, D-ala substituted + 0.0018061 glycerol teichoic acid (n=45), linked, glucose substituted + 0.0079397 Reduced glutathione + 0.042403 GTP + 41.257 H+ + 0.081948 L-histidine + 0.0018061 Isoheptadecanoyllipoteichoic acid (n=24), linked, unsubstituted + 0.0018061 Isoheptadecanoyllipoteichoic acid (n=24), linked, N-acetyl-D-glucosamine + 0.0018061 Isoheptadecanoyllipoteichoic acid (n=24), linked, D-alanine substituted + 0.0018061 Isoheptadecanoyllipoteichoic acid (n=24), linked, glucose substituted + 0.27043 L-isoleucine + 0.0079397 potassium + 0.34746 L-leucine + 0.3237 L-lysine + 0.1135 L-methionine + 0.0079397 magnesium + 0.0079397 Mn2+ + 0.0079397 Menaquinone 8 + 0.0079397 NAD+ + 0.0079397 NADP+ + 0.0085871 phosphatidylethanolamine (dioctadecanoyl, n-C18:0) + 0.0085871 Phosphatidylethanolamine (14-methyl-hexadecanoyl, anteiso-C17) + 0.0085871 Phosphatidylethanolamine (15-methyl-hexadecanoyl, iso-C17) + 0.0085871 Phosphatidylglycerol (dioctadecanoyl, n-C18:0) + 0.0085871 Phosphatidylglycerol (14-methyl-hexadecanoyl, anteiso-C17) + 0.0085871 Phosphatidylglycerol (15-methyl-hexadecanoyl, iso-C17) + 0.17619 L-phenylalanine + 0.0079397 Protoheme + 0.16103 L-proline + Protein biosynthesis + 0.0079397 Putrescine + 0.0079397 Pyridoxal 5-phosphate + 0.0079397 Ubiquinone-8 + 0.0079397 Riboflavin + RNA transcription + 0.21675 L-serine + 0.0079397 Siroheme + 0.0079397 sulfate + 0.0079397 Spermidine + 0.0018061 Stearoyllipoteichoic acid (n=24), linked, unsubstituted + 0.0018061 Stearoyllipoteichoic acid (n=24), linked, N-acetyl-D-glucosamine + 0.0018061 Stearoyllipoteichoic acid (n=24), linked, D-alanine substituted + 0.0018061 Stearoyllipoteichoic acid (n=24), linked, glucose substituted + 0.0018061 minor teichoic acid (acetylgalactosamine glucose phosphate, n=30) + 0.001806 teichuronic acid (GlcA + GalNac, 45 repeating unit) + 0.0079397 5,6,7,8-Tetrahydrofolate + 0.0079397 Thiamine diphosphate + 0.18684 L-threonine + 0.054496 L-tryptophan + 0.11104 L-tyrosine + 0.0018061 Undecaprenyl diphosphate + 0.001806 UDP-D-glucuronate + 0.028225 UTP + 0.30772 L-valine + 0.0079397 Zinc -> 0.0072242 Peptidoglycan polymer (n-1 subunits) + 41.257 ADP + 0.0079397 apoprotein + Produced biomass + 0.0079397 Cobinamide + 0.0079397 5,6-Dimethylbenzimidazole + 45.354 H2O + 41.2491 phosphate + 0.1849 Diphosphate  (cytosol)

12. Nitrate reductase (Menaquinol-8) (NO3R2), EC 1.7.99.4
   2 H+ [cytosol] + Menaquinol 8 [cytosol] + Nitrate [cytosol] -> H2O [cytosol] + 2 H+ [extracellular space] + Menaquinone 8 [cytosol] + Nitrite [cytosol]
   Genes: 1028799.3.2156_3.peg or 1028799.3.2157_4.peg or 1028799.3.2158_2.peg or 1028799.3.2159_1.peg

13. Trimethylamine N-oxide reductase (menaquinol 8) (TMAOR1), EC 1.6.6.9
   H+ + Menaquinol 8 + Trimethylamine N-oxide -> H2O + Menaquinone 8 + trimethylamine  (cytosol)

14. NADH dehydrogenase (demethylmenaquinone-8 & 0 protons) (NADH9), EC 1.6.5.3
   2-Demethylmenaquinone 8 + H+ + NADH -> 2-Demethylmenaquinol 8 + NAD+  (cytosol)
   Genes: (SAVC_RS04160 or SAVC_RS04175) or SAVC_RS01955

15. Trimethylamine N-oxide reductase (demethylmenaquinol 8) (TMAOR2), EC 1.6.6.9
   2-Demethylmenaquinol 8 + H+ + Trimethylamine N-oxide -> 2-Demethylmenaquinone 8 + H2O + trimethylamine  (cytosol)